biosynthesisofphenolics in an organism or community that the file does not name
Subsystem of Core_model_1_0_0_alpha (Subasree514/Flux_Simulations), a genome-scale metabolic model of an organism or community that the file does not name. It holds 13 reactions.

1. Phenylalanine Ammonia Lyase (PHE_NH4_Lyase_c), EC 4.3.1.24
   L-Phenylalanine ⇌ cinnamate + NH3  (cytoplasm)

2. TRANS-CINNAMATE-4-MONOOXYGENASE-RXN (TRANS_CINNAMATE_4_MONOOXYGENASE_RXN_c), EC 1.14.13.11
   H+ + cinnamate + NADPH + OXYGEN-MOLECULE → COUMARATE + H2O + NADP  (cytoplasm)

3. 4-COUMARATE--COA-LIGASE-RXN (4_COUMARATE_COA_LIGASE_RXN_c), EC 6.2.1.12
   COUMARATE + ATP + CO-A → P-COUMAROYL-COA + PPi + AMP  (cytoplasm)

4. 2.3.1.133-RXN (2.3.1.133_RXN_c)
   P-COUMAROYL-COA + SHIKIMATE → trans-5-O-(4-coumaroyl)shikimate + CO-A  (cytoplasm)

5. 6.2.1.34-RXN (6.2.1.34_RXN_c)
   CO-A + ATP + FERULIC-ACID → AMP + PPi + FERULOYL-COA  (cytoplasm)

6. RXN-2621 (RXN_2621_c), EC 2.3.1.-
   CO-A + CAFFEOYLSHIKIMATE → SHIKIMATE + CAFFEOYL-COA  (cytoplasm)

7. RXN-2581 (RXN_2581_c), EC 1.14.13.36
   H+ + trans-5-O-(4-coumaroyl)shikimate + NADPH + OXYGEN-MOLECULE → NADP + CAFFEOYLSHIKIMATE + H2O  (cytoplasm)

8. RXN-1103 (RXN_1103_c), EC 1.14.13.-
   H+ + COUMARATE + NADPH + OXYGEN-MOLECULE → H2O + trans-caffeate + NADP  (cytoplasm)

9. RXN-1104 (RXN_1104_c), EC 2.1.1.68
   trans-caffeate + S-ADENOSYLMETHIONINE → ADENOSYL-HOMO-CYS + H+ + FERULIC-ACID  (cytoplasm)

10. RXN-1121 (RXN_1121_c)
   H+ + NADPH + FERULIC-ACID + OXYGEN-MOLECULE → NADP + H2O + 5-HYDROXY-FERULIC-ACID  (cytoplasm)

11. RXN-3422 (RXN_3422_c), EC 2.1.1.68
   5-HYDROXY-FERULIC-ACID [cytoplasm] + S-ADENOSYLMETHIONINE [cytoplasm] → SINAPATE [cytoplasm] + ADENOSYL-HOMO-CYS [cytoplasm] + H+ [vacuole]

12. HYPO Syringaldehyde biosynthesis (SYRINGALDEHYDE_BIOSYNTHESIS_c)
   SINAPATE + H2O → SYRINGALDEHYDE + Acetate  (cytoplasm)

13. HYPO Syringicacid biosynthesis (SYRINGICACID_BIOSYNTHESIS_c)
   H2O + SYRINGALDEHYDE + NAD → 2 H+ + Syringic acid + NADH  (cytoplasm)